Sulfur cycle - Streptomyces noursei NK660
KEGG pathway salu01320
Organism: Streptomyces noursei NK660 (Prokaryotes > Bacteria > Actinomycetota > Streptomyces)
Derived from the reference map by orthology, which does not show that the pathway is active here.
Class: Pathway map

[Assimilatory sulfate reduction, sulfate => H2S (module M00176, complete in this genome)]
(1) Sulfate => Adenylyl sulfate. ATP + Sulfate <=> Diphosphate + Adenylyl sulfate (R00529, EC 2.7.7.4). Catalysed by sulfate adenylyltransferase subunit 1: DC74_6295; sulfate adenylyltransferase subunit 2: DC74_6296.
(2) Adenylyl sulfate => 3'-Phosphoadenylyl sulfate. ATP + Adenylyl sulfate <=> ADP + 3'-Phosphoadenylyl sulfate (R00509, EC 2.7.1.25). Catalysed by adenylylsulfate kinase: DC74_6297.
(3) 3'-Phosphoadenylyl sulfate => Sulfite. Thioredoxin + 3'-Phosphoadenylyl sulfate <=> Thioredoxin disulfide + Sulfite + Adenosine 3',5'-bisphosphate (R02021, EC 1.8.4.8). Catalysed by phosphoadenosine phosphosulfate reductase: DC74_6298.
(4) Sulfite => Hydrogen sulfide. Hydrogen sulfide + 6 Oxidized ferredoxin + 3 H2O <=> Sulfite + 6 Reduced ferredoxin + 6 H+ (R00859, EC 1.8.7.1). Catalysed by sulfite reductase (ferredoxin): DC74_6300.

[Further reactions]
* Hydrogen sulfide => L-Cysteine. O-Acetyl-L-serine + Hydrogen sulfide <=> L-Cysteine + Acetate (R00897, EC 2.5.1.47). Catalysed by cysteine synthase: DC74_1803.

[Other genes on the map]
* DC74_4455: hypothetical protein [K16937; EC 1.8.5.2]
* DC74_4948: integral membrane protein [K16937; EC 1.8.5.2]

[Modules complete in this genome]
* Assimilatory sulfate reduction, sulfate => H2S (M00176)
